One subsystem of Lactobacillus brevis TMW 1.6 (Tjmoutinho/Lactobacillus), a genome-scale metabolic model of Levilactobacillus brevis: 14 reactions and 13 genes.
The model file names no subsystems; reactions are grouped by the subsystem or pathway that their identifiers have in BiGG, VMH, KEGG or MetaCyc, so a group may be only a fragment of its pathway.

reaction | equation | compartment | EC | gene rule | PMID
CDP-3,6-dideoxy-D-glucose 2-epimerase | CDPparatose <-> CDPtyvelose | cytosol | 5.1.3.10 | 1580__SBML_DOT3SBML_DOT__peg_._2311 | -
N-Acetyl-D-glucosamine 1-phosphate 1,6-phosphomutase | N-Acetyl-D-glucosamine 6-phosphate <-> N-Acetyl-D-glucosamine1-phosphate | cytosol | 5.4.2.3 | 1580__SBML_DOT3SBML_DOT__peg_._1789 or 1580__SBML_DOT3SBML_DOT__peg_._2292 | -
UTP:N-acetyl-alpha-D-glucosamine-1-phosphate uridylyltransferase | UTP + N-Acetyl-D-glucosamine1-phosphate <-> PPi + UDP-N-acetylglucosamine | cytosol | 2.7.7.23 | 1580__SBML_DOT3SBML_DOT__peg_._999 and 1580__SBML_DOT3SBML_DOT__peg_._999 | -
UDP-N-acetyl-D-glucosamine 2-epimerase | H2O + UDP-N-acetylglucosamine -> UDP + N-Acetyl-D-mannosamine | cytosol | 3.2.1.183, 5.1.3.14 | 1580__SBML_DOT3SBML_DOT__peg_._2311 | -
UDP-N-acetyl-D-glucosamine 4-epimerase | UDP-N-acetylglucosamine <-> UDP-N-acetyl-D-galactosamine | cytosol | 5.1.3.2, 5.1.3.7 | 1580__SBML_DOT3SBML_DOT__peg_._1987 | -
UDP-N-acetyl-D-glucosamine 2-epimerase | UDP-N-acetylglucosamine <-> UDP-N-acetyl-D-mannosamine | cytosol | 5.1.3.14 | 1580__SBML_DOT3SBML_DOT__peg_._2311 | -
Phosphoenolpyruvate:UDP-N-acetyl-D-glucosamine 1-carboxyvinyl-transferase | UDP-N-acetylglucosamine + Phosphoenolpyruvate <-> Phosphate + UDP-N-acetylglucosamine enolpyruvate | cytosol | 2.5.1.7 | 1580__SBML_DOT3SBML_DOT__peg_._718 or 1580__SBML_DOT3SBML_DOT__peg_._980 | -
UDP-N-acetylmuramate:NADP+ oxidoreductase | NADP + UDP-MurNAc <-> NADPH + H+ + UDP-N-acetylglucosamine enolpyruvate | cytosol | 1.1.1.158, 1.3.1.98 | 1580__SBML_DOT3SBML_DOT__peg_._799 | -
N-Acetyl-D-glucosamine-6-phosphate amidohydrolase | H2O + N-Acetyl-D-glucosamine 6-phosphate <-> Acetate + D-Glucosamine phosphate | cytosol | 3.5.1.25 | 1580__SBML_DOT3SBML_DOT__peg_._935 | -
D-glucosamine-6-phosphate aminohydrolase (ketol isomerizing) | H2O + D-Glucosamine phosphate -> NH3 + D-fructose-6-phosphate | cytosol | 3.5.99.6 | 1580__SBML_DOT3SBML_DOT__peg_._791 | -
D-Glucosamine 1-phosphate 1,6-phosphomutase | D-Glucosamine1-phosphate <-> D-Glucosamine phosphate | cytosol | 5.4.2.10 | 1580__SBML_DOT3SBML_DOT__peg_._794 | -
UDP-glucose 4,6-hydro-lyase (UDP-4-dehydro-6-deoxy-D-glucose-forming) | UDP-glucose <-> H2O + UDP-4-oxo-6-deoxy-D-glucose | cytosol | 4.2.1.76 | 1580__SBML_DOT3SBML_DOT__peg_._1343 | -
Acetyl-CoA:D-glucosamine-1-phosphate N-acetyltransferase | Acetyl-CoA + D-Glucosamine1-phosphate -> CoA + H+ + N-Acetyl-D-glucosamine1-phosphate | cytosol | 2.3.1.157 | 1580__SBML_DOT3SBML_DOT__peg_._999 and 1580__SBML_DOT3SBML_DOT__peg_._999 | -
ATP:D-galacturonate 1-phosphotransferase | ATP + D-Galacturonate <-> ADP + H+ + D-Galacturonate 1-phosphate | cytosol | 2.7.1.44 | 1580__SBML_DOT3SBML_DOT__peg_._119 | -

Subsystem: Amino sugar and nucleotide sugar metabolism